One subsystem of reduced_model_S29 (LewisLabUCSD/iCHO3K), a genome-scale metabolic model of an organism or community that the file does not name: 3 reactions.

Boundary reactions, lysosome, both ways: 2',3'-Cyclic AMP.

Boundary reactions, endoplasmic reticulum, both ways: glycophosphatidylinositol (gpi)-anchored protein precursor.

Boundary reactions, Golgi apparatus, both ways: protein-linked serine or threonine residue (o-glycosylation site).

Subsystem: INTRACELLULAR SOURCE/SINK